One subsystem of Hyphomicrobium-nitrativorans (paromita98/RECONSTRUCTION-OF-GENOME-SCALE-METABOLIC-MODEL), a genome-scale metabolic model of Hyphomicrobium nitrativorans: 54 reactions and 14 genes.

reaction | equation | compartment | EC | gene rule | PMID
(3R)-3-Hydroxybutanoyl-[acyl-carrier-protein] hydro-lyase | (R)-3-Hydroxybutanoyl-[acyl-carrier protein] => H2O + But-2-enoyl-[acyl-carrier protein] | cytosol | 4.2.1.59, 4.2.1.58, 4.2.1.60, 4.2.1.61 | NC_022997_1_201455_200946 | -
3-hydroxyacyl-[acyl-carrier-protein] dehydratase (n-C4:0) | (R)-3-Hydroxyacyl-[acyl-carrier protein] <=> H2O + But-2-enoyl-[acyl-carrier protein] | cytosol | 4.2.1.59, 4.2.1.58, 4.2.1.60, 4.2.1.61 | NC_022997_1_201455_200946 | -
(3R)-3-Hydroxybutanoyl-[acyl-carrier-protein] hydro-lyase | D-3-Hydroxyhexanoyl-[acp] <=> H2O + (2E)-Hexenoyl-[acp] | cytosol | 4.2.1.59, 4.2.1.58, 4.2.1.60, 4.2.1.61 | NC_022997_1_201455_200946 or NC_022997_1_2238849_2237194 | -
Hexanoyl-[acyl-carrier protein]:oxoacyl- and enoyl-reducing and thioester-hydrolysing) | H+ + NADPH + (2E)-Hexenoyl-[acp] => NADP + Hexanoyl-ACP | cytosol | 1.3.1.39, 1.3.1.10 | NC_022997_1_1718990_1718232 or NC_022997_1_2238849_2237194 | -
hexanoyl-[acyl-carrier protein]:malonyl-[acyl-carrier-protein] C-acyltransferase (decarboxylating) | H+ + Hexanoyl-ACP + Malonyl-acyl-carrierprotein- => CO2 + 3-oxooctanoyl-acp + ACP | cytosol | 2.3.1.179, 2.3.1.41 | NC_022997_1_123013_123939 or NC_022997_1_1534510_1533278 or NC_022997_1_1538141_1536915 or NC_022997_1_200861_199635 or NC_022997_1_2238849_2237194 or NC_022997_1_2355438_2354185 or NC_022997_1_2397655_2396450 or NC_022997_1_3538040_3537075 or NC_022997_1_964286_963027 | -
(3R)-3-Hydroxyoctanoyl-[acyl-carrier-protein]:NADP+ oxidoreductase | NADP + (R)-3-Hydroxyoctanoyl-[acyl-carrier protein] <=> H+ + NADPH + 3-oxooctanoyl-acp | cytosol | 1.1.1.100 | NC_022997_1_2238849_2237194 or NC_022997_1_2357019_2356279 | -
(3R)-3-Hydroxypalmitoyl-[acyl-carrier-protein] hydro-lyase | R-3-hydroxypalmitoyl-acyl-carrierprotein- <=> H2O + (2E)-Hexadecenoyl-[acp] | cytosol | 4.2.1.59, 4.2.1.58, 4.2.1.60, 4.2.1.61 | NC_022997_1_201455_200946 or NC_022997_1_2238849_2237194 | -
trans hexadecenoyl-[acp] reductase (NADPH, B-specific) | H+ + NADPH + (2E)-Hexadecenoyl-[acp] <=> NADP + Palmitoyl-ACP | cytosol | 1.3.1.39, 1.3.1.10 | NC_022997_1_1718990_1718232 | -
3-oxoacyl-[acyl-carrier-protein] synthase (n-C18:0) | H+ + Malonyl-acyl-carrierprotein- + Palmitoyl-ACP => CO2 + ACP + 3-Oxooctadecanoyl-[acyl-carrier protein] | cytosol | 2.3.1.179, 2.3.1.41 | NC_022997_1_1534510_1533278 or NC_022997_1_1538141_1536915 or NC_022997_1_200861_199635 or NC_022997_1_2355438_2354185 or NC_022997_1_2397655_2396450 or NC_022997_1_964286_963027 | -
3-oxoacyl-[acyl-carrier-protein] reductase (n-C18:0) | H+ + NADPH + 3-Oxooctadecanoyl-[acyl-carrier protein] <=> NADP + R-3-Hydroxyoctadecanoyl-acyl-carrierprotein- | cytosol | 1.1.1.100 | NC_022997_1_2357019_2356279 | -
3-hydroxyacyl-[acyl-carrier-protein] dehydratase (n-C18:0) | R-3-Hydroxyoctadecanoyl-acyl-carrierprotein- => H2O + trans-octadec-2-enoyl-[acyl-carrier protein] | cytosol | 4.2.1.59, 4.2.1.58, 4.2.1.60, 4.2.1.61 | NC_022997_1_201455_200946 | -
(3R)-3-Hydroxybutanoyl-[acyl-carrier-protein] hydro-lyase | (R)-3-Hydroxyoctanoyl-[acyl-carrier protein] => H2O + (2E)-Octenoyl-[acp] | cytosol | 4.2.1.59, 4.2.1.58, 4.2.1.60, 4.2.1.61 | NC_022997_1_201455_200946 or NC_022997_1_2238849_2237194 | -
Octanoyl-[acyl-carrier protein]:malonyl-CoA C-acyltransferase(decarboxylating, oxoacyl- and enoyl-reducing and thioester-hydrolysing) | H+ + NADPH + (2E)-Octenoyl-[acp] => NADP + Octanoyl-ACP | cytosol | 1.3.1.39, 1.3.1.10 | NC_022997_1_1718990_1718232 or NC_022997_1_2238849_2237194 | -
Octanoyl-[acyl-carrier protein]:malonyl-[acyl-carrier-protein] C-acyltransferase (decarboxylating) | H+ + Octanoyl-ACP + Malonyl-acyl-carrierprotein- => CO2 + 3-oxodecanoyl-acp + ACP | cytosol | 2.3.1.179, 2.3.1.41 | NC_022997_1_123013_123939 or NC_022997_1_1534510_1533278 or NC_022997_1_1538141_1536915 or NC_022997_1_200861_199635 or NC_022997_1_2238849_2237194 or NC_022997_1_2355438_2354185 or NC_022997_1_2397655_2396450 or NC_022997_1_3538040_3537075 or NC_022997_1_964286_963027 | -
(3R)-3-Hydroxydecanoyl-[acyl-carrier-protein]:NADP+ oxidoreductase | H+ + NADPH + 3-oxodecanoyl-acp => NADP + (R)-3-Hydroxydecanoyl-[acyl-carrier protein] | cytosol | 1.1.1.100 | NC_022997_1_2238849_2237194 or NC_022997_1_2357019_2356279 | -
(3R)-3-Hydroxybutanoyl-[acyl-carrier-protein] hydro-lyase | (R)-3-Hydroxydecanoyl-[acyl-carrier protein] <=> H2O + (2E)-Decenoyl-[acp] | cytosol | 4.2.1.59, 4.2.1.58, 4.2.1.60, 4.2.1.61 | NC_022997_1_201455_200946 or NC_022997_1_2238849_2237194 | -
fatty-acyl-ACP hydrolase | H2O + Octanoyl-ACP => H+ + ACP + octanoate | cytosol | 3.1.2.14 | - | -
(3R)-3-Hydroxypalmitoyl-[acyl-carrier-protein] hydro-lyase | HMA <=> H2O + (2E)-Tetradecenoyl-[acp] | cytosol | 4.2.1.59, 4.2.1.58, 4.2.1.60, 4.2.1.61 | NC_022997_1_201455_200946 or NC_022997_1_2238849_2237194 | -
(3R)-3-Hydroxypalmitoyl-[acyl-carrier-protein]:NADP+ oxidoreductase | NADP + R-3-hydroxypalmitoyl-acyl-carrierprotein- <=> H+ + NADPH + 3-oxohexadecanoyl-acp | cytosol | 1.1.1.100 | NC_022997_1_2238849_2237194 or NC_022997_1_2357019_2356279 | -
(3R)-3-Hydroxyhexanoyl-[acyl-carrier-protein]:NADP+ oxidoreductase | NADP + D-3-Hydroxyhexanoyl-[acp] <=> H+ + NADPH + 3-Oxohexanoyl-[acp] | cytosol | 1.1.1.100 | NC_022997_1_2238849_2237194 or NC_022997_1_2357019_2356279 | -
(3R)-3-Hydroxybutanoyl-[acyl-carrier protein]:NADP+ oxidoreductase | NADP + (R)-3-Hydroxybutanoyl-[acyl-carrier protein] <=> H+ + NADPH + Acetoacetyl-ACP | cytosol | 1.1.1.100 | NC_022997_1_2238849_2237194 or NC_022997_1_2357019_2356279 | -
(3R)-3-Hydroxydodecanoyl-[acyl-carrier-protein]:NADP+ oxidoreductase | NADP + D-3-Hydroxydodecanoyl-[acp] <=> H+ + NADPH + 3-oxododecanoyl-acp | cytosol | 1.1.1.100 | NC_022997_1_2238849_2237194 or NC_022997_1_2357019_2356279 | -
(3R)-3-Hydroxytetradecanoyl-[acyl-carrier-protein]:NADP+ oxidoreductase | NADP + HMA <=> H+ + NADPH + 3-oxotetradecanoyl-acp | cytosol | 1.1.1.100 | NC_022997_1_2238849_2237194 or NC_022997_1_2357019_2356279 | -
Tetradecanoyl-[acyl-carrier protein]:malonyl-[acyl-carrier-protein] C-acyltransferase (decarboxylating) | H+ + Myristoyl-ACP + Malonyl-acyl-carrierprotein- => CO2 + 3-oxohexadecanoyl-acp + ACP | cytosol | 2.3.1.179, 2.3.1.41 | NC_022997_1_123013_123939 or NC_022997_1_1534510_1533278 or NC_022997_1_1538141_1536915 or NC_022997_1_200861_199635 or NC_022997_1_2238849_2237194 or NC_022997_1_2355438_2354185 or NC_022997_1_2397655_2396450 or NC_022997_1_3538040_3537075 or NC_022997_1_964286_963027 | -
butyryl-[acyl-carrier protein]:malonyl-[acyl-carrier-protein] C-acyltransferase (decarboxylating) | H+ + Butyryl-ACP + Malonyl-acyl-carrierprotein- => CO2 + 3-Oxohexanoyl-[acp] + ACP | cytosol | 2.3.1.179, 2.3.1.41 | NC_022997_1_123013_123939 or NC_022997_1_1534510_1533278 or NC_022997_1_1538141_1536915 or NC_022997_1_200861_199635 or NC_022997_1_2238849_2237194 or NC_022997_1_2355438_2354185 or NC_022997_1_2397655_2396450 or NC_022997_1_3538040_3537075 or NC_022997_1_964286_963027 | -
Decanoyl-[acyl-carrier protein]:malonyl-[acyl-carrier-protein] C-acyltransferase (decarboxylating) | H+ + Decanoyl-ACP + Malonyl-acyl-carrierprotein- => CO2 + 3-oxododecanoyl-acp + ACP | cytosol | 2.3.1.179, 2.3.1.41 | NC_022997_1_123013_123939 or NC_022997_1_1534510_1533278 or NC_022997_1_1538141_1536915 or NC_022997_1_200861_199635 or NC_022997_1_2238849_2237194 or NC_022997_1_2355438_2354185 or NC_022997_1_2397655_2396450 or NC_022997_1_3538040_3537075 or NC_022997_1_964286_963027 | -
Dodecanoyl-[acyl-carrier protein]: malonyl-CoA C-acyltransferase(decarboxylating, oxoacyl- and enoyl-reducing and thioester-hydrolysing) | H+ + NADPH + (2E)-Dodecenoyl-[acp] => NADP + Dodecanoyl-ACP | cytosol | 1.3.1.39, 1.3.1.10 | NC_022997_1_1718990_1718232 or NC_022997_1_2238849_2237194 | -
dodecanoyl-[acyl-carrier-protein]:malonyl-[acyl-carrier-protein] C-acyltransferase (decarboxylating) | H+ + Dodecanoyl-ACP + Malonyl-acyl-carrierprotein- => CO2 + 3-oxotetradecanoyl-acp + ACP | cytosol | 2.3.1.179, 2.3.1.41 | NC_022997_1_123013_123939 or NC_022997_1_1534510_1533278 or NC_022997_1_1538141_1536915 or NC_022997_1_200861_199635 or NC_022997_1_2238849_2237194 or NC_022997_1_2355438_2354185 or NC_022997_1_2397655_2396450 or NC_022997_1_3538040_3537075 or NC_022997_1_964286_963027 | -
Dodecanoyl-[acyl-carrier-protein] hydrolase | H2O + Dodecanoyl-ACP => H+ + ACP + ddca | cytosol | 3.1.2.21 | NC_022997_1_1657928_1660060 or NC_022997_1_739528_737252 | -
Acyl-[acyl-carrier protein]:NADP+ oxidoreductase (A-specific) | H+ + NADPH + trans-2,3-Dehydroacyl-[acyl-carrier protein] => NADP + Acyl-[acyl-carrier protein] | cytosol | 1.3.1.39, 1.3.1.10 | NC_022997_1_1718990_1718232 | -
(3R)-3-Hydroxypalmitoyl-[acyl-carrier protein] hydro-lyase | R-3-hydroxypalmitoyl-acyl-carrierprotein- <=> H2O + 2-Hexadecenoyl-[acyl-carrier protein] | cytosol | 4.2.1.59, 4.2.1.58, 4.2.1.60, 4.2.1.61 | NC_022997_1_201455_200946 | -
3-oxoacyl-[acyl-carrier-protein] synthase (n-C12:1) | H+ + Malonyl-acyl-carrierprotein- + cis-dec-3-enoyl-[acyl-carrier protein] => CO2 + ACP + 3-oxo-cis-dodec-5-enoyl-[acyl-carrier protein] | cytosol | 2.3.1.179, 2.3.1.41 | NC_022997_1_1534510_1533278 or NC_022997_1_1538141_1536915 or NC_022997_1_200861_199635 or NC_022997_1_2355438_2354185 or NC_022997_1_2397655_2396450 or NC_022997_1_964286_963027 | -
3-oxoacyl-[acyl-carrier-protein] reductase (n-C12:1) | H+ + NADPH + 3-oxo-cis-dodec-5-enoyl-[acyl-carrier protein] <=> NADP + (R)-3-hydroxy-cis-dodec-5-enoyl-[acyl-carrier protein] | cytosol | 1.1.1.100 | NC_022997_1_2357019_2356279 | -
3-hydroxyacyl-[acyl-carrier-protein] dehydratase (n-C12:1) | (R)-3-hydroxy-cis-dodec-5-enoyl-[acyl-carrier protein] => H2O + trans-3-cis-5-dodecenoyl-[acyl-carrier protein] | cytosol | 4.2.1.59, 4.2.1.58, 4.2.1.60, 4.2.1.61 | NC_022997_1_201455_200946 | -
3-oxoacyl-[acyl-carrier-protein] synthase (n-C14:1) | H+ + Malonyl-acyl-carrierprotein- + cis-dodec-5-enoyl-[acyl-carrier protein] => CO2 + ACP + 3-oxo-cis-myristol-7-eoyl-[acyl-carrier protein] | cytosol | 2.3.1.179, 2.3.1.41 | NC_022997_1_1534510_1533278 or NC_022997_1_1538141_1536915 or NC_022997_1_200861_199635 or NC_022997_1_2355438_2354185 or NC_022997_1_2397655_2396450 or NC_022997_1_964286_963027 | -
3-oxoacyl-[acyl-carrier-protein] reductase (n-C14:1) | H+ + NADPH + 3-oxo-cis-myristol-7-eoyl-[acyl-carrier protein] <=> NADP + (R)-3-hydroxy-cis-myristol-7-eoyl-[acyl-carrier protein] | cytosol | 1.1.1.100 | NC_022997_1_2357019_2356279 | -
3-hydroxyacyl-[acyl-carrier-protein] dehydratase (n-C14:1) | (R)-3-hydroxy-cis-myristol-7-eoyl-[acyl-carrier protein] => H2O + trans-3-cis-7-myristoleoyl-[acyl-carrier protein] | cytosol | 4.2.1.59, 4.2.1.58, 4.2.1.60, 4.2.1.61 | NC_022997_1_201455_200946 | -
3-oxoacyl-[acyl-carrier-protein] synthase (n-C16:1) | H+ + Malonyl-acyl-carrierprotein- + Tetradecenoyl-ACP => CO2 + ACP + 3-oxo-cis-palm-9-eoyl-[acyl-carrier protein] | cytosol | 2.3.1.179, 2.3.1.41 | NC_022997_1_1534510_1533278 or NC_022997_1_1538141_1536915 or NC_022997_1_200861_199635 or NC_022997_1_2355438_2354185 or NC_022997_1_2397655_2396450 or NC_022997_1_964286_963027 | -
3-oxoacyl-[acyl-carrier-protein] reductase (n-C16:1) | H+ + NADPH + 3-oxo-cis-palm-9-eoyl-[acyl-carrier protein] <=> NADP + (R)-3-hydroxy-cis-palm-9-eoyl-[acyl-carrier protein] | cytosol | 1.1.1.100 | NC_022997_1_2357019_2356279 | -
3-hydroxyacyl-[acyl-carrier-protein] dehydratase (n-C16:1) | (R)-3-hydroxy-cis-palm-9-eoyl-[acyl-carrier protein] => H2O + trans-3-cis-9-palmitoleoyl-[acyl-carrier protein] | cytosol | 4.2.1.59, 4.2.1.58, 4.2.1.60, 4.2.1.61 | NC_022997_1_201455_200946 | -
3-oxoacyl-[acyl-carrier-protein] synthase (n-C18:1) | H+ + Malonyl-acyl-carrierprotein- + Hexadecenoyl-ACP => CO2 + ACP + 3-oxo-cis-vacc-11-enoyl-[acyl-carrier protein] | cytosol | 2.3.1.179, 2.3.1.41 | NC_022997_1_1534510_1533278 or NC_022997_1_1538141_1536915 or NC_022997_1_200861_199635 or NC_022997_1_2355438_2354185 or NC_022997_1_2397655_2396450 or NC_022997_1_964286_963027 | -
3-oxoacyl-[acyl-carrier-protein] reductase (n-C18:1) | H+ + NADPH + 3-oxo-cis-vacc-11-enoyl-[acyl-carrier protein] <=> NADP + (R)-3-hydroxy-cis-vacc-11-enoyl-[acyl-carrier protein] | cytosol | 1.1.1.100 | NC_022997_1_2357019_2356279 | -
3-hydroxyacyl-[acyl-carrier-protein] dehydratase (n-C18:1) | (R)-3-hydroxy-cis-vacc-11-enoyl-[acyl-carrier protein] => H2O + trans-3-cis-11-vacceoyl-[acyl-carrier protein] | cytosol | 4.2.1.59, 4.2.1.58, 4.2.1.60, 4.2.1.61 | NC_022997_1_201455_200946 | -
fatty-acyl-ACP hydrolase | H2O + Decanoyl-ACP => H+ + ACP + Decanoate | cytosol | 3.1.2.14 | - | -
fatty-acyl-ACP hydrolase | H2O + Myristoyl-ACP => H+ + ACP + Myristic acid | cytosol | 3.1.2.14 | - | -
fatty-acyl-ACP hydrolase | H2O + Octadecanoyl-ACP => H+ + ACP + ocdca | cytosol | 3.1.2.14 | - | -
b-ketoacyl synthetase (Iso-C14:0) | 12 H+ + 8 NADPH + 4 Malonyl-acyl-carrierprotein- + Iso-C6:0 ACP => 4 CO2 + 4 H2O + 8 NADP + 4 ACP + Iso-C14:0 ACP | cytosol | 2.3.1.179, 2.3.1.41 | NC_022997_1_1534510_1533278 or NC_022997_1_1538141_1536915 or NC_022997_1_200861_199635 or NC_022997_1_2355438_2354185 or NC_022997_1_2397655_2396450 or NC_022997_1_964286_963027 | -
b-ketoacyl synthetase (Iso-C15:0) | 12 H+ + 8 NADPH + 4 Malonyl-acyl-carrierprotein- + Iso-C7:0 ACP => 4 CO2 + 4 H2O + 8 NADP + 4 ACP + iso-C15:0 ACP | cytosol | 2.3.1.179, 2.3.1.41 | NC_022997_1_1534510_1533278 or NC_022997_1_1538141_1536915 or NC_022997_1_200861_199635 or NC_022997_1_2355438_2354185 or NC_022997_1_2397655_2396450 or NC_022997_1_964286_963027 | -
b-ketoacyl synthetase (C15:0) | 15 H+ + 10 NADPH + 5 Malonyl-acyl-carrierprotein- + Fatty Acid (n-C5:0 ACP) => 5 CO2 + 5 H2O + 10 NADP + 5 ACP + pentadecanoyl-ACP (n-C15:0ACP) | cytosol | 2.3.1.179, 2.3.1.41 | NC_022997_1_1534510_1533278 or NC_022997_1_1538141_1536915 or NC_022997_1_200861_199635 or NC_022997_1_2355438_2354185 or NC_022997_1_2397655_2396450 or NC_022997_1_964286_963027 | -
b-ketoacyl synthetase (Iso-C16:0) | 15 H+ + 10 NADPH + 5 Malonyl-acyl-carrierprotein- + Iso-C6:0 ACP => 5 CO2 + 5 H2O + 10 NADP + 5 ACP + Iso-C16:0 ACP | cytosol | 2.3.1.179, 2.3.1.41 | NC_022997_1_1534510_1533278 or NC_022997_1_1538141_1536915 or NC_022997_1_200861_199635 or NC_022997_1_2355438_2354185 or NC_022997_1_2397655_2396450 or NC_022997_1_964286_963027 | -
b-ketoacyl synthetase (C17:0) | 18 H+ + 12 NADPH + 6 Malonyl-acyl-carrierprotein- + Fatty Acid (n-C5:0 ACP) => 6 CO2 + 6 H2O + 12 NADP + 6 ACP + heptadecanoyl-ACP (n-C17:0ACP) | cytosol | 2.3.1.179, 2.3.1.41 | NC_022997_1_1534510_1533278 or NC_022997_1_1538141_1536915 or NC_022997_1_200861_199635 or NC_022997_1_2355438_2354185 or NC_022997_1_2397655_2396450 or NC_022997_1_964286_963027 | -
MALONYL-ACPDECARBOX-RXN | H+ + Malonyl-acyl-carrierprotein- => CO2 + Acetyl-ACP | cytosol | 2.3.1.179, 2.3.1.41 | NC_022997_1_1534510_1533278 or NC_022997_1_1538141_1536915 or NC_022997_1_200861_199635 or NC_022997_1_2355438_2354185 or NC_022997_1_2397655_2396450 or NC_022997_1_964286_963027 | -
Acyl-[acyl-carrier-protein]:malonyl-[acyl-carrier-protein] C-acyltransferase (decarboxylating) | H+ + Malonyl-acyl-carrierprotein- + Acetyl-ACP => CO2 + Acetoacetyl-ACP + ACP | cytosol | 2.3.1.179, 2.3.1.41 | NC_022997_1_123013_123939 or NC_022997_1_1534510_1533278 or NC_022997_1_1538141_1536915 or NC_022997_1_200861_199635 or NC_022997_1_2238849_2237194 or NC_022997_1_2355438_2354185 or NC_022997_1_2397655_2396450 or NC_022997_1_3538040_3537075 or NC_022997_1_964286_963027 | -
RXN-9548 | H2O + Stearoyl-[acyl-carrier protein] => H+ + ACP + ocdca | cytosol | 3.1.2.14 | - | -

Genes: NC_022997_1_201455_200946, NC_022997_1_2238849_2237194, NC_022997_1_2357019_2356279, NC_022997_1_123013_123939, NC_022997_1_1534510_1533278, NC_022997_1_1538141_1536915, NC_022997_1_200861_199635, NC_022997_1_2355438_2354185, NC_022997_1_2397655_2396450, NC_022997_1_3538040_3537075, NC_022997_1_964286_963027, NC_022997_1_1718990_1718232, NC_022997_1_1657928_1660060, NC_022997_1_739528_737252

Subsystem: tetradecanoate biosynthesis (mitochondria)